Faecalibacterium_cf (ChildrenGutMicrobialGEMs), a genome-scale metabolic model of an organism that the file does not name: subsystems with one or two reactions

Taurine and hypotaurine metabolism
1. ATP:acetate phosphotransferase, EC 2.7.2.1
   H+ + ATP + Acetate <=> Acetylphosphate + ADP  (cytosol)
2. Acetyl-CoA:orthophosphate acetyltransferase, EC 2.3.1.8
   H+ + Acetyl-CoA + Phosphate <=> Acetylphosphate + CoA  (cytosol)

Benzoate degradation
1. 4-Carboxymuconolactone carboxy-lyase, EC 4.1.1.44
   H+ + 4-Carboxymuconolactone => 3-oxoadipate-enol-lactone + CO2  (cytosol)
2. (S)-3-Hydroxybutanoyl-CoA:NADP+ oxidoreductase, EC 1.1.1.157
   NADP + (S)-3-Hydroxybutyryl-CoA <=> H+ + NADPH + Acetoacetyl-CoA  (cytosol)

Xylene degradation
1. methylmalonate-semialdehyde dehydrogenase (propanol), EC 1.2.1.-
   CoA + NAD + Propanal <=> H+ + NADH + Propionyl-CoA  (cytosol)

Aminobenzoate degradation
1. 4-Nitrophenyl phosphate phosphohydrolase, EC 3.1.3.1
   H2O + 4-Nitrophenyl phosphate => H+ + Phosphate + PNP  (cytosol)

Selenocompound metabolism
1. ATP:selenide, water phosphotransferase, EC 2.7.9.3
   ATP + H2O + Selenide <=> 2 H+ + Phosphate + AMP + Selenophosphate  (cytosol)

D-Alanine metabolism
1. L-Alanine racemase, EC 5.1.1.1
   L-Alanine <=> D-Alanine  (cytosol)
2. D-AlanineD-Alanine ligase (ADP-forming), EC 6.3.2.4
   ATP + 2 D-Alanine => H+ + ADP + Phosphate + Ala-Ala  (cytosol)

Glycerolipid metabolism
1. Glycerol:NAD+ oxidoreductase, EC 1.1.1.-
   NAD + Glycerol <=> H+ + NADH + D-Glyceraldehyde  (cytosol)
2. ATP:glycerol 3-phosphotransferase, EC 2.7.1.30
   ATP + Glycerol <=> ADP + Glycerol-3-phosphate  (cytosol)

Butanoate metabolism
1. Acetoacetate:CoA ligase (AMP-forming), EC 6.2.1.16
   H+ + ATP + CoA + Acetoacetate => PPi + AMP + Acetoacetyl-CoA  (cytosol)

Biosynthesis of siderophore group nonribosomal peptides
1. Isochorismate pyruvate-hydrolase, EC 3.3.2.1
   H2O + Isochorismate => Pyruvate + 2,3-Dihydroxy-2,3-dihydrobenzoate  (cytosol)

Glutathione metabolism
1. membrane alanyl aminopeptidase, EC 3.4.11.1
   H2O + Cys-Gly <=> Glycine + L-Cysteine  (cytosol)
2. glutathione hydralase (periplasmic), EC 2.3.2.2
   L-Glutamate + Cys-Gly => H2O + GSH  (cytosol)
   Genes: unknown gene

Carbon fixation in photosynthetic organisms
1. D-Fructose 6-phosphate:D-glyceraldehyde-3-phosphate glycolaldehyde, EC 2.2.1.1
   Glyceraldehyde3-phosphate + D-fructose-6-phosphate <=> D-Xylulose5-phosphate + D-Erythrose4-phosphate  (cytosol)
2. Sedoheptulose 1,7-bisphosphate D-glyceraldehyde-3-phosphate-lyase, EC 4.1.2.-
   Sedoheptulose 1,7-bisphosphate <=> D-Erythrose4-phosphate + Glycerone-phosphate  (cytosol)

Phenylalanine metabolism
1. L-Phenylalanine:2-oxoglutarate aminotransferase, EC 2.6.1.1
   2-Oxoglutarate + L-Phenylalanine <=> L-Glutamate + Phenylpyruvate  (cytosol)

Fatty acid degradation
1. Acetyl-CoA:acetyl-CoA C-acetyltransferase, EC 2.3.1.16
   2 Acetyl-CoA <=> CoA + Acetoacetyl-CoA  (cytosol)

Carbon fixation pathways in prokaryotes
1. Succinate:(acceptor) oxidoreductase, EC 1.3.99.1
   Fumarate + FADH2 => Succinate + FAD  (cytosol)

Tropane, piperidine and pyridine alkaloid biosynthesis
1. 2-Aminoadipate 6-semialdehyde, EC 1.4.1.18
   2-Aminoadipate 6-semialdehyde => H+ + H2O + delta1-Piperideine-6-L-carboxylate  (cytosol)
   Genes: unknown gene

Toluene degradation
1. 4-Hydroxybenzaldehyde:NADP+ oxidoreductase, EC 1.2.1.7
   H2O + NADP + p-Hydroxybenzaldehyde => 2 H+ + NADPH + 4-Hydroxybenzoate  (cytosol)
   Genes: unknown gene

beta-Alanine metabolism
1. L-Aspartate 1-carboxy-lyase, EC 4.1.1.11
   H+ + L-Aspartate => CO2 + beta-Alanine  (cytosol)
   Genes: unknown gene